Pathway: Biosynthesis of nucleotide sugars - Corynebacterium sp. SCR221107
KEGG pathway cors01250
Organism: Corynebacterium sp. SCR221107 (Prokaryotes > Bacteria > Actinomycetota > Corynebacterium)
The steps and any description are KEGG's general ones. This genome's genes are matched to them by orthology.
Class: Pathway map

UDP-MurNAc biosynthesis, Fru-6P => UDP-MurNAc (module M00995, complete in this genome)
Step 1: D-Fructose 6-phosphate => D-Glucosamine 6-phosphate. L-Glutamine + D-Fructose 6-phosphate <=> L-Glutamate + D-Glucosamine 6-phosphate (R00768, EC 2.6.1.16). Catalysed by glutamine---fructose-6-phosphate transaminase (isomerizing): glmS (PAB09_09445).
Step 2: D-Glucosamine 6-phosphate => alpha-D-Glucosamine 1-phosphate. alpha-D-Glucosamine 1-phosphate <=> D-Glucosamine 6-phosphate (R02060, EC 5.4.2.10). Catalysed by phosphoglucosamine mutase: glmM (PAB09_02600).
Step 3: alpha-D-Glucosamine 1-phosphate => N-Acetyl-alpha-D-glucosamine 1-phosphate. Acetyl-CoA + alpha-D-Glucosamine 1-phosphate <=> CoA + N-Acetyl-alpha-D-glucosamine 1-phosphate (R05332, EC 2.3.1.157). Catalysed by bifunctional UDP-N-acetylglucosamine pyrophosphorylase / glucosamine-1-phosphate N-acetyltransferase: glmU (PAB09_04795).
Step 4: N-Acetyl-alpha-D-glucosamine 1-phosphate => UDP-N-acetyl-alpha-D-glucosamine. UTP + N-Acetyl-alpha-D-glucosamine 1-phosphate <=> Diphosphate + UDP-N-acetyl-alpha-D-glucosamine (R00416, EC 2.7.7.23). Catalysed by bifunctional UDP-N-acetylglucosamine pyrophosphorylase / glucosamine-1-phosphate N-acetyltransferase: glmU.
Step 5: UDP-N-acetyl-alpha-D-glucosamine => UDP-N-acetyl-3-(1-carboxyvinyl)-D-glucosamine. Phosphoenolpyruvate + UDP-N-acetyl-alpha-D-glucosamine <=> UDP-N-acetyl-3-(1-carboxyvinyl)-D-glucosamine + Orthophosphate (R00660, EC 2.5.1.7). Catalysed by UDP-N-acetylglucosamine 1-carboxyvinyltransferase: murA (PAB09_10525).
Step 6: UDP-N-acetyl-3-(1-carboxyvinyl)-D-glucosamine => UDP-N-acetylmuramate. UDP-N-acetylmuramate + NAD+ <=> UDP-N-acetyl-3-(1-carboxyvinyl)-D-glucosamine + NADH + H+ (R03191, EC 1.3.1.98). Catalysed by UDP-N-acetylmuramate dehydrogenase: PAB09_01720. Alternatively: UDP-N-acetylmuramate + NADP+ <=> UDP-N-acetyl-3-(1-carboxyvinyl)-D-glucosamine + NADPH + H+ (R03192, EC 1.3.1.98). Catalysed by UDP-N-acetylmuramate dehydrogenase: PAB09_01720.

UDP-Glc biosynthesis, Glc => UDP-Glc (module M00549, complete in this genome)
Step 1: alpha-D-Glucose => alpha-D-Glucose 6-phosphate. ATP + alpha-D-Glucose <=> ADP + alpha-D-Glucose 6-phosphate (R01786, EC 2.7.1.2). Catalysed by glucokinase: PAB09_03295, PAB09_08970. Alternatively: Polyphosphate + alpha-D-Glucose <=> Polyphosphate + alpha-D-Glucose 6-phosphate (R02189, EC 2.7.1.63). Catalysed by polyphosphate glucokinase: PAB09_07880.
Step 2: alpha-D-Glucose 6-phosphate => D-Glucose 1-phosphate. D-Glucose 1-phosphate <=> alpha-D-Glucose 6-phosphate (R00959, EC 5.4.2.2). Catalysed by phosphoglucomutase: pgm (PAB09_10480).
Step 3: D-Glucose 1-phosphate => UDP-glucose. UTP + D-Glucose 1-phosphate <=> Diphosphate + UDP-glucose (R00289, EC 2.7.7.9). Catalysed by UTP--glucose-1-phosphate uridylyltransferase: PAB09_04490.

dTDP-L-Rha biosynthesis, Glc-1P => dTDP-L-Rha (module M00793, complete in this genome)
Step 1: D-Glucose 1-phosphate => dTDP-glucose. dTTP + D-Glucose 1-phosphate <=> Diphosphate + dTDP-glucose (R02328, EC 2.7.7.24). Catalysed by glucose-1-phosphate thymidylyltransferase: rfbA (PAB09_01620).
Step 2: dTDP-glucose => dTDP-4-oxo-6-deoxy-D-glucose. dTDP-glucose <=> dTDP-4-oxo-6-deoxy-D-glucose + H2O (R06513, EC 4.2.1.46). Catalysed by dTDP-glucose 4,6-dehydratase: rfbB (PAB09_01630).
Step 3: dTDP-4-oxo-6-deoxy-D-glucose <=> dTDP-4-dehydro-beta-L-rhamnose (R06514, EC 5.1.3.13). Catalysed by dTDP-4-dehydrorhamnose 3,5-epimerase/reductase: PAB09_01625.
Step 4: dTDP-4-dehydro-beta-L-rhamnose => dTDP-L-rhamnose. dTDP-L-rhamnose + NADP+ <=> dTDP-4-dehydro-beta-L-rhamnose + NADPH + H+ (R02777, EC 1.1.1.133). Catalysed by dTDP-4-dehydrorhamnose 3,5-epimerase/reductase: PAB09_01625.

GDP-Man biosynthesis, Fru-6P => GDP-Man (module M01000, complete in this genome)
Step 1: D-Fructose 6-phosphate <=> D-Mannose 6-phosphate. D-Mannose 6-phosphate <=> D-Fructose 6-phosphate (R00772, EC 5.3.1.8). Catalysed by mannose-6-phosphate isomerase: manA (PAB09_03135).
Step 2: D-Mannose 6-phosphate <=> D-Mannose 1-phosphate (R01818, EC 5.4.2.8). Catalysed by phosphomannomutase: PAB09_02965, PAB09_03125.
Step 3: D-Mannose 1-phosphate => GDP-mannose. GTP + D-Mannose 1-phosphate <=> Diphosphate + GDP-mannose (R00885, EC 2.7.7.13). Catalysed by mannose-1-phosphate guanylyltransferase: PAB09_03105.

UDP-Gal biosynthesis, Gal => UDP-Gal (module M00554, complete in this genome)
Step 1: alpha-D-Galactose => alpha-D-Galactose 1-phosphate. ATP + alpha-D-Galactose <=> ADP + alpha-D-Galactose 1-phosphate (R01092, EC 2.7.1.6). Catalysed by galactokinase: galK (PAB09_05545), PAB09_09210.
Step 2: alpha-D-Galactose 1-phosphate => UDP-alpha-D-galactose. UDP-glucose + alpha-D-Galactose 1-phosphate <=> D-Glucose 1-phosphate + UDP-alpha-D-galactose (R00955, EC 2.7.7.12). Catalysed by UDPglucose--hexose-1-phosphate uridylyltransferase: galT (PAB09_05540).

UDP-Galf biosynthesis, UDP-Glc => UDP-Galf (module M01004, complete in this genome)
Step 1: UDP-glucose <=> UDP-alpha-D-galactose (R00291, EC 5.1.3.2). Catalysed by UDP-glucose 4-epimerase: galE (PAB09_07930), PAB09_09580.
Step 2: UDP-alpha-D-galactose <=> UDP-alpha-D-galactofuranose (R00505, EC 5.4.99.9). Catalysed by UDP-galactopyranose mutase: glf (PAB09_12200).

Further reactions
  UDP-glucose => UDP-glucuronate. UDP-glucose + H2O + 2 NAD+ <=> UDP-glucuronate + 2 NADH + 2 H+ (R00286, EC 1.1.1.22). Catalysed by UDPglucose 6-dehydrogenase: PAB09_11915.
  D-Glucose 1-phosphate => ADP-glucose. ATP + D-Glucose 1-phosphate <=> Diphosphate + ADP-glucose (R00948, EC 2.7.7.27). Catalysed by glucose-1-phosphate adenylyltransferase: glgC (PAB09_05330).
  UDP-L-arabinose <=> UDP-L-arabinofuranose (R09009, EC 5.4.99.9). Catalysed by UDP-galactopyranose mutase: glf.
  D-Fructose => D-Fructose 6-phosphate. ATP + D-Fructose <=> ADP + D-Fructose 6-phosphate (R00760, EC 2.7.1.4). Catalysed by fructokinase: PAB09_11035.

Modules complete in this genome
  UDP-Glc biosynthesis, Glc => UDP-Glc (M00549)
  UDP-Gal biosynthesis, Gal => UDP-Gal (M00554)
  dTDP-L-Rha biosynthesis, Glc-1P => dTDP-L-Rha (M00793)
  UDP-GlcNAc biosynthesis, prokaryotes, Fru-6P => UDP-GlcNAc (M00909)
  UDP-MurNAc biosynthesis, Fru-6P => UDP-MurNAc (M00995)
  UDP-Galf biosynthesis, UDP-Glc => UDP-Galf (M01004)
  GDP-Man biosynthesis, Fru-6P => GDP-Man (M01000)
